Alanine and Aspartate Metabolism in Pseudomonas putida KT2440
Subsystem of pputida_growth_product_cost (HamedRst/GEM-engine), a genome-scale metabolic model of Pseudomonas putida KT2440. It holds 8 reactions and 12 genes.
The model file names no subsystems; reactions are grouped by the subsystem or pathway that their identifiers have in BiGG, VMH, KEGG or MetaCyc, so a group may be only a fragment of its pathway.

- L-alanine <-> D-alanine in the cytosol. alanine racemase (EC 5.1.1.1), encoded by dadX or alr.
- 2-oxoglutarate(2-) + L-alanine <-> L-glutamate(1-) + pyruvate in the cytosol. L-alanine transaminase (EC 2.6.1.2), encoded by alaA or alaC.
- 2-oxoglutarate(2-) + L-aspartate(1-) <-> L-glutamate(1-) + oxaloacetate(2-) in the cytosol. aspartate transaminase (EC 2.6.1.1), encoded by aruH or tyrB.
- L-asparagine + water -> L-aspartate(1-) + ammonium in the periplasm. L-asparaginase (EC 3.5.1.1), encoded by ansB.
- L-asparagine + water -> L-aspartate(1-) + ammonium in the cytosol. L-asparaginase (EC 3.5.1.1), encoded by ansA or PP_1160.
- L-aspartate(1-) + ATP(4-) + L-glutamine + water -> adenosine 5'-monophosphate(2-) + L-asparagine + L-glutamate(1-) + hydron + diphosphate(3-) in the cytosol. asparagine synthase (glutamine-hydrolysing) (EC 6.3.5.4), encoded by asnB.
- L-aspartate(1-) + water + dioxygen -> hydrogen peroxide + ammonium + oxaloacetate(2-) in the cytosol. L aspartate oxidase (EC 1.4.3.16), encoded by nadB.
- L-aspartate(1-) -> fumarate(2-) + ammonium in the cytosol. L-aspartase (EC 4.3.1.1), encoded by aspA.

Genes: dadX, alr, alaA, alaC, ansA, PP_1160, ansB, asnB, nadB, aspA, aruH, tyrB